Nitrogen metabolism in Desulfitobacterium dehalogenans ATCC 51507
Subsystem of KBase model GCF_000243155.2, a genome-scale metabolic model of Desulfitobacterium dehalogenans ATCC 51507. It holds 5 reactions and 8 genes.
The model file names no subsystems; reactions are grouped by the subsystem or pathway that their identifiers have in BiGG, VMH, KEGG or MetaCyc, so a group may be only a fragment of its pathway.

1. nitrous-oxide:NAD+ oxidoreductase, EC 1.7.1.14
   NADH + H+ + 2 NO <-> H2O + NAD + Nitrous oxide  (cytosol)
   Genes: DESDE_RS08730 or DESDE_RS08725

2. carbonate hydro-lyase (carbon-dioxide-forming), EC 4.2.1.1
   H+ + H2CO3 <-> H2O + CO2  (cytosol)
   Genes: DESDE_RS10485

3. ammonia:ferricytochrome-c oxidoreductase, EC 1.7.2.2
   2 H2O + NH3 + 6 Cytochrome c3+ <-> 8 H+ + Nitrite + 6 Cytochrome c2+  (cytosol)
   Genes: DESDE_RS17520 and DESDE_RS14755

4. ammonium-hydroxide:NADP+ oxidoreductase, EC 1.6.6.-, 1.7.1.15, 1.7.1.4
   3 NADH + 5 H+ + Nitrite -> 2 H2O + 3 NAD + NH3  (cytosol)
   Genes: DESDE_RS12665 or DESDE_RS12660 or DESDE_RS04530

5. Nitrite reductase (NAD(P)H), EC 1.7.1.4
   3 NADPH + 5 H+ + Nitrite -> 2 H2O + 3 NADP + NH3  (cytosol)
   Genes: DESDE_RS12665 or DESDE_RS12660